A KEGG organism pathway
Organism: Xylanimonas allomyrinae (Prokaryotes > Bacteria > Actinomycetota > Xylanimonas)
Genes are placed on KEGG's reference pathway by orthology. The organism may not use every step.
Only part of this genome's gene assignments is listed here. (part 5 of 6)

Further reactions:
* GTP <=> Guanosine 3'-diphosphate 5'-triphosphate. ATP + GTP <=> AMP + Guanosine 3'-diphosphate 5'-triphosphate (R00429, EC 2.7.6.5). Catalysed by GTP pyrophosphokinase: ET495_07350.
* Guanosine 3'-diphosphate 5'-triphosphate <=> Guanosine 3',5'-bis(diphosphate). Guanosine 3'-diphosphate 5'-triphosphate + H2O <=> Guanosine 3',5'-bis(diphosphate) + Orthophosphate (R03409, EC 3.6.1.11, 3.6.1.40). Catalysed by exopolyphosphatase / guanosine-5'-triphosphate,3'-diphosphate pyrophosphatase: ET495_00215.
* GDP <=> GTP. GTP + Pyruvate <=> GDP + Phosphoenolpyruvate (R00430, EC 2.7.1.40). Catalysed by pyruvate kinase: pyk.
* GTP <=> 3',5'-Cyclic GMP. GTP <=> 3',5'-Cyclic GMP + Diphosphate (R00434, EC 4.6.1.1). Catalysed by adenylate cyclase: ET495_00775.
* Guanine <=> GMP. GMP + Diphosphate <=> Guanine + 5-Phospho-alpha-D-ribose 1-diphosphate (R01229, EC 2.4.2.8). Catalysed by hypoxanthine phosphoribosyltransferase: hpt (ET495_10910).
* Xanthine <=> Xanthosine 5'-phosphate. Xanthosine 5'-phosphate + Diphosphate <=> Xanthine + 5-Phospho-alpha-D-ribose 1-diphosphate (R02142, EC 2.4.2.8). Catalysed by hypoxanthine phosphoribosyltransferase: hpt.
* Xanthosine 5'-phosphate <=> Xanthosine. Xanthosine 5'-phosphate + H2O <=> Xanthosine + Orthophosphate (R02719, EC 3.1.3.5). Catalysed by 5'-nucleotidase: ET495_11395; 5'-nucleotidase: ET495_11845.
* dGTP <=> dGMP. dGTP + H2O <=> dGMP + Diphosphate (R01855, EC 3.6.1.-). Catalysed by XTP/dITP diphosphohydrolase: rdgB (ET495_00940).
* dGTP <=> Deoxyguanosine. dGTP + H2O <=> Deoxyguanosine + Triphosphate (R01856, EC 3.1.5.1). Catalysed by dGTPase: ET495_06830.
* Deoxyguanosine <=> dGMP. dGMP + H2O <=> Deoxyguanosine + Orthophosphate (R01968, EC 3.1.3.5). Catalysed by 5'-nucleotidase: ET495_11395; 5'-nucleotidase: ET495_11845.
* GTP <=> dGTP. GTP + Formate <=> dGTP + CO2 + H2O (R11633, EC 1.1.98.6). Catalysed by ribonucleoside-triphosphate reductase (formate): ET495_13620.
* Dihydrofolate <=> Folate. Dihydrofolate + NAD+ <=> Folate + NADH + H+ (R02235, EC 1.5.1.3). Catalysed by dihydrofolate reductase: ET495_10330.
* Folate <=> Tetrahydrofolate. Tetrahydrofolate + 2 NAD+ <=> Folate + 2 NADH + 2 H+ (R00937, EC 1.5.1.3). Catalysed by dihydrofolate reductase: ET495_10330.
* Tetrahydrofolate <=> 10-Formyltetrahydrofolate. 10-Formyltetrahydrofolate + H2O <=> Formate + Tetrahydrofolate (R00944, EC 3.5.1.10). Catalysed by formyltetrahydrofolate deformylase: purU (ET495_16370).
* Tetrahydrofolate <=> 10-Formyltetrahydrofolate. L-Methionyl-tRNA + 10-Formyltetrahydrofolate <=> Tetrahydrofolate + N-Formylmethionyl-tRNA (R03940, EC 2.1.2.9). Catalysed by methionyl-tRNA formyltransferase: ET495_04845.
* Tetrahydrofolate <=> 5,10-Methenyltetrahydrofolate. 5'-Phosphoribosylglycinamide + 5,10-Methenyltetrahydrofolate + H2O <=> 5'-Phosphoribosyl-N-formylglycinamide + Tetrahydrofolate (R04326, EC 2.1.2.2). Catalysed by phosphoribosylglycinamide formyltransferase 1: ET495_16260.
* Folate <=> Tetrahydrofolate. Tetrahydrofolate + 2 NADP+ <=> Folate + 2 NADPH + 2 H+ (R00940, EC 1.5.1.3). Catalysed by dihydrofolate reductase: ET495_10330.
* Dihydrofolate <=> Folate. Dihydrofolate + NADP+ <=> Folate + NADPH + H+ (R02236, EC 1.5.1.3). Catalysed by dihydrofolate reductase: ET495_10330.
* L-Methionine <=> Methanethiol. O-Acetyl-L-homoserine + Methanethiol <=> L-Methionine + Acetate (R00651, EC 2.5.1.49). Catalysed by O-acetylhomoserine (thiol)-lyase: ET495_10950.
* Thiosulfate <=> Sulfite. Thiosulfate + Cyanide ion <=> Sulfite + Thiocyanate (R01931, EC 2.8.1.1). Catalysed by thiosulfate/3-mercaptopyruvate sulfurtransferase: ET495_09580, ET495_16075.
* Adenylyl sulfate <=> P1,P4-Bis(5'-adenosyl)tetraphosphate. Adenylyl sulfate + ATP <=> Sulfate + P1,P4-Bis(5'-adenosyl)tetraphosphate (R01618, EC 2.7.7.53). Catalysed by ATP adenylyltransferase: ET495_05215.
* AMP <=> Adenine. AMP + Diphosphate <=> Adenine + 5-Phospho-alpha-D-ribose 1-diphosphate (R00190, EC 2.4.2.7). Catalysed by adenine phosphoribosyltransferase: ET495_05140.
* P1,P4-Bis(5'-adenosyl)tetraphosphate <=> ADP. ADP + ATP <=> Orthophosphate + P1,P4-Bis(5'-adenosyl)tetraphosphate (R00126, EC 2.7.7.53). Catalysed by ATP adenylyltransferase: ET495_05215.
* ATP <=> 3',5'-Cyclic AMP. ATP <=> 3',5'-Cyclic AMP + Diphosphate (R00089, EC 4.6.1.1). Catalysed by adenylate cyclase: ET495_00775.
* dATP <=> dADP. dATP + Pyruvate <=> dADP + Phosphoenolpyruvate (R01138, EC 2.7.1.40). Catalysed by pyruvate kinase: pyk.
* dADP <=> dAMP. ATP + dAMP <=> ADP + dADP (R01547, EC 2.7.4.3). Catalysed by adenylate kinase: ET495_15900.
* dAMP <=> Deoxyadenosine. dAMP + H2O <=> Deoxyadenosine + Orthophosphate (R02088, EC 3.1.3.5). Catalysed by 5'-nucleotidase: ET495_11395; 5'-nucleotidase: ET495_11845.
* Deoxyadenosine <=> Deoxyinosine. Deoxyadenosine + H2O <=> Deoxyinosine + Ammonia (R02556, EC 3.5.4.4). Catalysed by adenosine deaminase: ET495_00675, ET495_15680.
* ATP <=> dATP. ATP + Formate <=> dATP + CO2 + H2O (R11634, EC 1.1.98.6). Catalysed by ribonucleoside-triphosphate reductase (formate): ET495_13620.
* Dimethyl sulfone <=> Methanesulfonic acid. Dimethyl sulfone + 2 Reduced FMN + 2 Oxygen <=> Methanesulfonic acid + Formaldehyde + 2 FMN + 2 H2O (R10203, EC 1.14.14.35). Catalysed by dimethylsulfone monooxygenase: sfnG (ET495_16285).
* Methanesulfonic acid <=> Sulfite. Methanesulfonic acid + Reduced FMN + Oxygen <=> FMN + Sulfite + H2O + Formaldehyde (R10206, EC 1.14.14.34, 1.14.14.5). Catalysed by FMN reductase: ET495_04680.
* 1-(5'-Phosphoribosyl)-5-amino-4-imidazolecarboxamide <=> 5-Amino-4-imidazolecarboxyamide. 1-(5'-Phosphoribosyl)-5-amino-4-imidazolecarboxamide + Diphosphate <=> 5-Amino-4-imidazolecarboxyamide + 5-Phospho-alpha-D-ribose 1-diphosphate (R04378, EC 2.4.2.7). Catalysed by adenine phosphoribosyltransferase: ET495_05140.
* IMP <=> Hypoxanthine. IMP + Diphosphate <=> Hypoxanthine + 5-Phospho-alpha-D-ribose 1-diphosphate (R01132, EC 2.4.2.8). Catalysed by hypoxanthine phosphoribosyltransferase: hpt.
* IMP <=> GMP. IMP + Ammonia + NADP+ <=> GMP + NADPH + H+ (R01134, EC 1.7.1.7). Catalysed by GMP reductase: ET495_05765.
* Dimethylallyl diphosphate <=> tRNA containing 6-isopentenyladenosine. Dimethylallyl diphosphate + tRNA adenine <=> Diphosphate + tRNA containing 6-isopentenyladenosine (R01122, EC 2.5.1.75). Catalysed by tRNA dimethylallyltransferase: miaA (ET495_02455).
* 3-Methyl-2-oxobutanoic acid <=> [Dihydrolipoyllysine-residue (2-methylpropanoyl)transferase] S-(2-methylpropanoyl)dihydrolipoyllysine. 3-Methyl-2-oxobutanoic acid + Enzyme N6-(lipoyl)lysine <=> [Dihydrolipoyllysine-residue (2-methylpropanoyl)transferase] S-(2-methylpropanoyl)dihydrolipoyllysine + CO2 (R01701, EC 1.2.4.4). Catalysed by 2-oxoisovalerate dehydrogenase E1 component subunit alpha: pdhA; 2-oxoisovalerate dehydrogenase E1 component subunit beta: ET495_12130.
* 2-Oxobutanoate <=> Propanoyl-CoA. 2-Oxobutanoate + CoA <=> Propanoyl-CoA + Formate (R06987, EC 2.3.1.54). Catalysed by formate C-acetyltransferase: pflB.
* 2-Oxobutanoate <=> 2-(alpha-Hydroxypropyl)thiamine diphosphate. 2-Oxobutanoate + Thiamin diphosphate <=> 2-(alpha-Hydroxypropyl)thiamine diphosphate + CO2 (R10996, EC 1.2.4.4). Catalysed by 2-oxoisovalerate dehydrogenase E1 component subunit alpha: pdhA; 2-oxoisovalerate dehydrogenase E1 component subunit beta: ET495_12130.
* 2-(alpha-Hydroxypropyl)thiamine diphosphate <=> Enzyme N6-(S-propyldihydrolipoyl)lysine. 2-(alpha-Hydroxypropyl)thiamine diphosphate + Enzyme N6-(lipoyl)lysine <=> Enzyme N6-(S-propyldihydrolipoyl)lysine + Thiamin diphosphate (R10997, EC 1.2.4.4). Catalysed by 2-oxoisovalerate dehydrogenase E1 component subunit alpha: pdhA; 2-oxoisovalerate dehydrogenase E1 component subunit beta: ET495_12130.
* (S)-3-Methyl-2-oxopentanoic acid <=> [Dihydrolipoyllysine-residue (2-methylpropanoyl)transferase] S-(2-methylbutanoyl)dihydrolipoyllysine. (S)-3-Methyl-2-oxopentanoic acid + Enzyme N6-(lipoyl)lysine <=> [Dihydrolipoyllysine-residue (2-methylpropanoyl)transferase] S-(2-methylbutanoyl)dihydrolipoyllysine + CO2 (R04225, EC 1.2.4.4). Catalysed by 2-oxoisovalerate dehydrogenase E1 component subunit alpha: pdhA; 2-oxoisovalerate dehydrogenase E1 component subunit beta: ET495_12130.
* (S)-2-Methylbutanoyl-CoA <=> [Dihydrolipoyllysine-residue (2-methylpropanoyl)transferase] S-(2-methylbutanoyl)dihydrolipoyllysine. (S)-2-Methylbutanoyl-CoA + Enzyme N6-(dihydrolipoyl)lysine <=> CoA + [Dihydrolipoyllysine-residue (2-methylpropanoyl)transferase] S-(2-methylbutanoyl)dihydrolipoyllysine (R03174, EC 2.3.1.168). Catalysed by 2-oxoisovalerate dehydrogenase E2 component (dihydrolipoyl transacylase): ET495_12125.
* alpha-D-Glucose <=> D-Fructose (R00878, EC 5.3.1.5). Catalysed by xylose isomerase: ET495_10285.
* D-Fructose <=> D-Fructose 6-phosphate. ATP + D-Fructose <=> ADP + D-Fructose 6-phosphate (R00760, EC 2.7.1.4). Catalysed by fructokinase: ET495_05385.
* D-Fructose 1-phosphate <=> Glycerone phosphate. D-Fructose 1-phosphate <=> Glycerone phosphate + D-Glyceraldehyde (R02568, EC 4.1.2.13). Catalysed by fructose-bisphosphate aldolase, class II: fbaA.
* D-Fructose <=> D-Fructose 1-phosphate. Protein N(pi)-phospho-L-histidine + D-Fructose <=> Protein histidine + D-Fructose 1-phosphate (R03232, EC 2.7.1.202). Catalysed by fructose PTS system EIIA component: ET495_04350, ET495_07520; fructose PTS system EIIBC or EIIC component: ET495_04355.
* alpha-D-Glucose <=> beta-D-Glucose (R01602, EC 5.1.3.3). Catalysed by aldose 1-epimerase: ET495_08615.
* beta-D-Glucose <=> beta-D-Glucose 6-phosphate. ATP + beta-D-Glucose <=> ADP + beta-D-Glucose 6-phosphate (R01600, EC 2.7.1.2). Catalysed by glucokinase: ET495_00880, ET495_06270.
* beta-D-Glucose <=> beta-D-Glucose 6-phosphate. Polyphosphate + beta-D-Glucose <=> Polyphosphate + beta-D-Glucose 6-phosphate (R02187, EC 2.7.1.63). Catalysed by polyphosphate glucokinase: ET495_06485, ET495_15945.
* alpha-D-Glucose 6-phosphate <=> alpha-D-Glucose. Protein N(pi)-phospho-L-histidine + D-Glucose <=> Protein histidine + alpha-D-Glucose 6-phosphate (R02738, EC 2.7.1.199). Catalysed by sugar PTS system EIIA component: ET495_12060.
* CTP <=> CMP. CTP + H2O <=> CMP + Diphosphate (R00515, EC 3.6.1.-). Catalysed by nucleoside triphosphate pyrophosphatase: ET495_00740.
* CMP <=> Cytidine. CMP + H2O <=> Cytidine + Orthophosphate (R00511, EC 3.1.3.5). Catalysed by 5'-nucleotidase: ET495_11395; 5'-nucleotidase: ET495_11845.
* Cytidine <=> Uridine. Cytidine + H2O <=> Uridine + Ammonia (R01878, EC 3.5.4.5). Catalysed by cytidine deaminase: ET495_00655.
* CMP <=> Cytidine. ATP + Cytidine <=> ADP + CMP (R00513, EC 2.7.1.48). Catalysed by uridine kinase: ET495_14905.
* CMP <=> Cytidine. UTP + Cytidine <=> UDP + CMP (R00516). Catalysed by uridine kinase: ET495_14905.
* CMP <=> Cytidine. GTP + Cytidine <=> GDP + CMP (R00517, EC 2.7.1.48). Catalysed by uridine kinase: ET495_14905.
* CMP <=> Cytidine. dATP + Cytidine <=> dADP + CMP (R01548). Catalysed by uridine kinase: ET495_14905.
* CMP <=> Cytidine. dGTP + Cytidine <=> dGDP + CMP (R02091). Catalysed by uridine kinase: ET495_14905.
* CMP <=> Cytidine. dCTP + Cytidine <=> dCDP + CMP (R02371). Catalysed by uridine kinase: ET495_14905.
* CMP <=> Cytidine. dUTP + Cytidine <=> dUDP + CMP (R02372). Catalysed by uridine kinase: ET495_14905.
* dCTP <=> dUTP. dCTP + H2O <=> dUTP + Ammonia (R02325, EC 3.5.4.13). Catalysed by dCTP deaminase: ET495_12005.
* dUDP <=> dUMP. ATP + dUMP <=> ADP + dUDP (R02098, EC 2.7.4.9). Catalysed by dTMP kinase: tmk.
* dUTP <=> UTP. UTP + Formate <=> dUTP + CO2 + H2O (R11635, EC 1.1.98.6). Catalysed by ribonucleoside-triphosphate reductase (formate): ET495_13620.
* CTP <=> dCTP. CTP + Formate <=> dCTP + CO2 + H2O (R11636, EC 1.1.98.6). Catalysed by ribonucleoside-triphosphate reductase (formate): ET495_13620.
* Cadaverine <=> 5-Aminopentanal. Cadaverine + H2O + Oxygen <=> 5-Aminopentanal + Ammonia + Hydrogen peroxide (R06740, EC 1.4.3.21). Catalysed by primary-amine oxidase: ET495_09640.
* L-Serine <=> L-Cysteine. L-Serine + Hydrogen sulfide <=> L-Cysteine + H2O (R00891, EC 4.2.1.22). Catalysed by cystathionine beta-synthase: ET495_00255.
* L-Serine <=> 5,10-Methylenetetrahydromethanopterin. L-Serine + 5,6,7,8-Tetrahydromethanopterin <=> 5,10-Methylenetetrahydromethanopterin + Glycine + H2O (R09099, EC 2.1.2.1). Catalysed by glycine hydroxymethyltransferase: ET495_16415.
* Chitobiose <=> N-Acetyl-D-glucosamine. Chitobiose + H2O <=> 2 N-Acetyl-D-glucosamine (R00022, EC 3.2.1.52). Catalysed by hexosaminidase: ET495_01430, ET495_17115.
* Chitobiose <=> N-Acetyl-alpha-D-glucosamine 1-phosphate. Chitobiose + Orthophosphate <=> N-Acetyl-D-glucosamine + N-Acetyl-alpha-D-glucosamine 1-phosphate (R09942, EC 2.4.1.280). Catalysed by N,N'-diacetylchitobiose phosphorylase: ET495_00905.
* Uroporphyrinogen I <=> Coproporphyrinogen I. Uroporphyrinogen I <=> Coproporphyrinogen I + 4 CO2 (R04972, EC 4.1.1.37). Catalysed by uroporphyrinogen decarboxylase: hemE.
* Heme <=> Heme O. Heme + H2O + trans,trans-Farnesyl diphosphate <=> Heme O + Diphosphate (R07411, EC 2.5.1.141). Catalysed by heme o synthase: ET495_03945.
* Heme O <=> Heme A. Heme O + H2O + 2 Acceptor <=> Heme A + 2 Reduced acceptor (R07412, EC 1.17.99.9). Catalysed by heme a synthase: ET495_02960.
* alpha-D-Ribose 1-phosphate <=> D-Ribose 5-phosphate (R01057, EC 5.4.2.2). Catalysed by phosphoglucomutase: ET495_13710.
* UMP <=> UTP. UTP + H2O <=> UMP + Diphosphate (R00662, EC 3.6.1.-). Catalysed by nucleoside triphosphate pyrophosphatase: ET495_00740.
* UMP <=> Uridine. UMP + H2O <=> Uridine + Orthophosphate (R00963, EC 3.1.3.5). Catalysed by 5'-nucleotidase: ET495_11395; 5'-nucleotidase: ET495_11845.
* UMP <=> Uracil. UMP + Diphosphate <=> Uracil + 5-Phospho-alpha-D-ribose 1-diphosphate (R00966, EC 2.4.2.9). Catalysed by uracil phosphoribosyltransferase: ET495_14095; pyrimidine operon attenuation protein / uracil phosphoribosyltransferase: pyrR (ET495_04920).
* UMP <=> Uridine. UTP + Uridine <=> UDP + UMP (R00967). Catalysed by uridine kinase: ET495_14905.
* UMP <=> Uridine. GTP + Uridine <=> GDP + UMP (R00968, EC 2.7.1.48). Catalysed by uridine kinase: ET495_14905.
* UMP <=> Uridine. ITP + Uridine <=> IDP + UMP (R00970). Catalysed by uridine kinase: ET495_14905.
* UMP <=> Uridine. dGTP + Uridine <=> dGDP + UMP (R01880). Catalysed by uridine kinase: ET495_14905.
* UMP <=> Uridine. dTTP + Uridine <=> dTDP + UMP (R02097). Catalysed by uridine kinase: ET495_14905.
* UMP <=> Uridine. dCTP + Uridine <=> dCDP + UMP (R02327). Catalysed by uridine kinase: ET495_14905.
* UMP <=> Uridine. dUTP + Uridine <=> dUDP + UMP (R02332). Catalysed by uridine kinase: ET495_14905.
* Thiamin diphosphate <=> Thiamin monophosphate. Thiamin diphosphate + H2O <=> Thiamin monophosphate + Orthophosphate (R00615, EC 3.6.1.-). Catalysed by ribosome biogenesis GTPase / thiamine phosphate phosphatase: rsgA.
* Thiamin diphosphate <=> Thiamin triphosphate. Thiamin diphosphate + ADP <=> Thiamin triphosphate + AMP (R11319, EC 2.7.4.3). Catalysed by adenylate kinase: ET495_15900.
* Inositol 1-phosphate <=> myo-Inositol. Inositol 1-phosphate + H2O <=> myo-Inositol + Orthophosphate (R01185, EC 3.1.3.25). Catalysed by myo-inositol-1(or 4)-monophosphatase: ET495_05870.
* Phosphatidyl-myo-inositol monomannoside <=> Triacylated phosphatidyl-myo-inositol monomannoside. Acyl-CoA + Phosphatidyl-myo-inositol monomannoside <=> CoA + Triacylated phosphatidyl-myo-inositol monomannoside (R12039, EC 2.3.1.265). Catalysed by phosphatidylinositol dimannoside acyltransferase: ET495_05205.
* Triacylated phosphatidyl-myo-inositol monomannoside <=> Triacylated phosphatidyl-myo-inositol dimannoside. GDP-D-mannose + Triacylated phosphatidyl-myo-inositol monomannoside <=> GDP + Triacylated phosphatidyl-myo-inositol dimannoside (R12041, EC 2.4.1.346). Catalysed by phosphatidyl-myo-inositol dimannoside synthase: ET495_08505.
* Phosphatidyl-myo-inositol monomannoside <=> Phosphatidyl-myo-inositol dimannoside. GDP-D-mannose + Phosphatidyl-myo-inositol monomannoside <=> GDP + Phosphatidyl-myo-inositol dimannoside (R12040, EC 2.4.1.346). Catalysed by phosphatidyl-myo-inositol dimannoside synthase: ET495_08505.
* Phosphatidyl-myo-inositol dimannoside <=> Triacylated phosphatidyl-myo-inositol dimannoside. Acyl-CoA + Phosphatidyl-myo-inositol dimannoside <=> CoA + Triacylated phosphatidyl-myo-inositol dimannoside (R12042, EC 2.3.1.265). Catalysed by phosphatidylinositol dimannoside acyltransferase: ET495_05205.
* 2-Polyprenyl-6-methoxy-1,4-benzoquinone <=> 2-Polyprenyl-3-methyl-6-methoxy-1,4-benzoquinone. 2-Polyprenyl-6-methoxy-1,4-benzoquinone + S-Adenosyl-L-methionine <=> 2-Polyprenyl-3-methyl-6-methoxy-1,4-benzoquinone + S-Adenosyl-L-homocysteine (R08774). Catalysed by demethylmenaquinone methyltransferase / 2-methoxy-6-polyprenyl-1,4-benzoquinol methylase: ET495_15275.
* Links Ubiquinol and Ubiquinone. 2 Ubiquinol + Oxygen + 4 H+ <=> 2 Ubiquinone + 2 H2O + 4 H+ (R11325, EC 7.1.1.7). Catalysed by cytochrome bd ubiquinol oxidase subunit I: ET495_01145; cytochrome bd ubiquinol oxidase subunit II: cydB (ET495_01140).
* meso-2,6-Diaminoheptanedioate <=> UDP-N-acetylmuramoyl-L-alanyl-gamma-D-glutamyl-meso-2,6-diaminopimelate. ATP + UDP-N-acetylmuramoyl-L-alanyl-D-glutamate + meso-2,6-Diaminoheptanedioate <=> ADP + Orthophosphate + UDP-N-acetylmuramoyl-L-alanyl-gamma-D-glutamyl-meso-2,6-diaminopimelate (R02788, EC 6.3.2.13). Catalysed by UDP-N-acetylmuramoyl-L-alanyl-D-glutamate--2,6-diaminopimelate ligase: ET495_02590.
* UDP-N-acetylmuramoyl-L-alanyl-D-glutamyl-6-carboxy-L-lysyl-D-alanyl-D-alanine <=> Undecaprenyl-diphospho-N-acetylmuramoyl-L-alanyl-D-glutamyl-meso-2,6-diaminopimeloyl-D-alanyl-D-alanine. UDP-N-acetylmuramoyl-L-alanyl-D-glutamyl-6-carboxy-L-lysyl-D-alanyl-D-alanine + di-trans,poly-cis-Undecaprenyl phosphate <=> UMP + Undecaprenyl-diphospho-N-acetylmuramoyl-L-alanyl-D-glutamyl-meso-2,6-diaminopimeloyl-D-alanyl-D-alanine (R05630, EC 2.7.8.13). Catalysed by phospho-N-acetylmuramoyl-pentapeptide-transferase: ET495_02600.
* Undecaprenyl-diphospho-N-acetylmuramoyl-L-alanyl-D-glutamyl-meso-2,6-diaminopimeloyl-D-alanyl-D-alanine <=> Undecaprenyl-diphospho-N-acetylmuramoyl-(N-acetylglucosamine)-L-alanyl-D-glutamyl-meso-2,6-diaminopimeloyl-D-alanyl-D-alanine. Undecaprenyl-diphospho-N-acetylmuramoyl-L-alanyl-D-glutamyl-meso-2,6-diaminopimeloyl-D-alanyl-D-alanine + UDP-N-acetyl-alpha-D-glucosamine <=> Undecaprenyl-diphospho-N-acetylmuramoyl-(N-acetylglucosamine)-L-alanyl-D-glutamyl-meso-2,6-diaminopimeloyl-D-alanyl-D-alanine + UDP (R05032, EC 2.4.1.227). Catalysed by UDP-N-acetylglucosamine--N-acetylmuramyl-(pentapeptide) pyrophosphoryl-undecaprenol N-acetylglucosamine transferase: murG (ET495_02615).
* Sucrose <=> D-Glucose + D-Fructose. Sucrose + H2O <=> D-Fructose + D-Glucose (R00801, EC 3.2.1.20). Catalysed by alpha-glucosidase: ET495_06870, ET495_06895.
* UDP-glucose <=> alpha,alpha'-Trehalose 6-phosphate. UDP-glucose + alpha-D-Glucose 6-phosphate <=> UDP + alpha,alpha'-Trehalose 6-phosphate (R02737, EC 2.4.1.15). Catalysed by trehalose 6-phosphate synthase/phosphatase: ET495_10715.
* alpha,alpha'-Trehalose 6-phosphate <=> alpha,alpha-Trehalose. alpha,alpha'-Trehalose 6-phosphate + H2O <=> alpha,alpha-Trehalose + Orthophosphate (R02778, EC 3.1.3.12). Catalysed by trehalose 6-phosphate synthase/phosphatase: ET495_10715.
* Cellobiose <=> D-Glucose. Cellobiose + H2O <=> 2 D-Glucose (R00306, EC 3.2.1.21). Catalysed by beta-glucosidase: ET495_09490; beta-glucosidase: ET495_08415, ET495_09365.
* Cellobiose <=> D-Glucose 1-phosphate. Cellobiose + Orthophosphate <=> D-Glucose 1-phosphate + D-Glucose (R00952, EC 2.4.1.20). Catalysed by cellobiose phosphorylase: ET495_09375.
* Cellodextrin <=> Cellobiose. Cellodextrin + (n-2) H2O <=> (n-2) D-Glucose + Cellobiose (R02887, EC 3.2.1.21). Catalysed by beta-glucosidase: ET495_09490; beta-glucosidase: ET495_08415, ET495_09365.
* beta-D-Glucoside <=> D-Glucose. beta-D-Glucoside + H2O <=> D-Glucose + ROH (R03527, EC 3.2.1.21). Catalysed by beta-glucosidase: ET495_09490; beta-glucosidase: ET495_08415, ET495_09365.
* D-Glucuronolactone <=> D-Glucarate. D-Glucuronolactone + NAD+ + 2 H2O <=> D-Glucarate + NADH + H+ (R02957, EC 1.2.1.3). Catalysed by aldehyde dehydrogenase (NAD+): ET495_01335, ET495_02255.
* L-Xylulose <=> L-Xylulose 1-phosphate. ATP + L-Xylulose <=> ADP + L-Xylulose 1-phosphate (R01902, EC 2.7.1.5). Catalysed by rhamnulokinase: ET495_16720.
* L-Xylulose 1-phosphate <=> Glycolaldehyde. L-Xylulose 1-phosphate <=> Glycerone phosphate + Glycolaldehyde (R01785, EC 4.1.2.19). Catalysed by rhamnulose-1-phosphate aldolase: ET495_16725.
* L-Arabinose <=> L-Ribulose (R01761, EC 5.3.1.4). Catalysed by L-arabinose isomerase: ET495_15040.
* O-Succinyl-L-homoserine <=> 2-Oxobutanoate. O-Succinyl-L-homoserine + H2O <=> 2-Oxobutanoate + Succinate + Ammonia (R00999, EC 2.5.1.48). Catalysed by cystathionine gamma-synthase: ET495_00325, ET495_01015.
* O-Succinyl-L-homoserine <=> L-Homocysteine. O-Succinyl-L-homoserine + Hydrogen sulfide <=> L-Homocysteine + Succinate (R01288, EC 2.5.1.48, 2.5.1.-). Catalysed by cystathionine gamma-synthase: ET495_00325, ET495_01015; O-succinylhomoserine sulfhydrylase: ET495_11680.
* Indole-3-acetaldehyde <=> Indole-3-acetate. Indole-3-acetaldehyde + NAD+ + H2O <=> Indole-3-acetate + NADH + H+ (R02678, EC 1.2.1.3). Catalysed by aldehyde dehydrogenase (NAD+): ET495_01335, ET495_02255.
* (Indol-3-yl)acetamide <=> Indole-3-acetate. (Indol-3-yl)acetamide + H2O <=> Indole-3-acetate + Ammonia (R03096, EC 3.5.1.4). Catalysed by amidase: ET495_11605.
* Phenylacetyl-CoA <=> Phenylacetic acid. Phenylacetyl-CoA + H2O <=> Phenylacetic acid + CoA (R09840, EC 3.1.2.-). Catalysed by acyl-CoA thioesterase: paaI (ET495_16970).
* 3-Hydroxyanthranilate <=> Cinnavalininate. 2 3-Hydroxyanthranilate + 4 Oxygen <=> Cinnavalininate + 2 Superoxide + 2 Hydrogen peroxide + 2 H+ (R02670, EC 1.11.1.21). Catalysed by catalase-peroxidase: katG.
* Nicotinate D-ribonucleotide <=> Nicotinate. Nicotinate D-ribonucleotide + Diphosphate + ADP + Orthophosphate <=> Nicotinate + 5-Phospho-alpha-D-ribose 1-diphosphate + ATP + H2O + H+ (R01724, EC 6.3.4.21). Catalysed by nicotinate phosphoribosyltransferase: ET495_00900.
* Nicotinate <=> Nicotinamide. Nicotinamide + H2O <=> Nicotinate + Ammonia (R01268, EC 3.5.1.19). Catalysed by nicotinamidase/pyrazinamidase: ET495_17130.
* Nicotinate D-ribonucleotide <=> Deamino-NAD+. Deamino-NAD+ + H2O <=> AMP + Nicotinate D-ribonucleotide (R03004, EC 3.6.1.22). Catalysed by NAD+ diphosphatase: ET495_16610.
* Nicotinate D-ribonucleotide <=> Nicotinate D-ribonucleoside. Nicotinate D-ribonucleotide + H2O <=> Nicotinate D-ribonucleoside + Orthophosphate (R03346, EC 3.1.3.5). Catalysed by 5'-nucleotidase: ET495_11395; 5'-nucleotidase: ET495_11845.
* NAD+ <=> NADP+. NADPH + NAD+ + H+ <=> NADP+ + NADH + H+ (R13176, EC 7.1.1.1). Catalysed by proton-translocating NAD(P)+ transhydrogenase subunit alpha: ET495_07420; proton-translocating NAD(P)+ transhydrogenase subunit beta: ET495_07415.
* dGDP <=> dGTP. dGTP + Pyruvate <=> dGDP + Phosphoenolpyruvate (R01858, EC 2.7.1.40). Catalysed by pyruvate kinase: pyk.
* dGDP <=> dGMP. ATP + dGMP <=> ADP + dGDP (R02090, EC 2.7.4.8). Catalysed by guanylate kinase: ET495_04875.
* Links Enzyme N6-(lipoyl)lysine + 4-Methyl-2-oxopentanoate and [Dihydrolipoyllysine-residue (2-methylpropanoyl)transferase] S-(3-methylbutanoyl)dihydrolipoyllysine. 4-Methyl-2-oxopentanoate + Enzyme N6-(lipoyl)lysine <=> [Dihydrolipoyllysine-residue (2-methylpropanoyl)transferase] S-(3-methylbutanoyl)dihydrolipoyllysine + CO2 (R01702, EC 1.2.4.4). Catalysed by 2-oxoisovalerate dehydrogenase E1 component subunit alpha: pdhA; 2-oxoisovalerate dehydrogenase E1 component subunit beta: ET495_12130.
* L-Alanine <=> Pyruvate. L-Alanine + NAD+ + H2O <=> Pyruvate + Ammonia + NADH + H+ (R00396, EC 1.4.1.1). Catalysed by alanine dehydrogenase: ald (ET495_04690).
* L-Alanine <=> D-Alanine (R00401, EC 5.1.1.1). Catalysed by alanine racemase: alr (ET495_16055).
* 2,3-Dihydroxytoluene <=> 2-Hydroxy-6-keto-2,4-heptadienoate. 2,3-Dihydroxytoluene + Oxygen <=> 2-Hydroxy-6-keto-2,4-heptadienoate (R04089, EC 1.13.11.2). Catalysed by catechol 2,3-dioxygenase: ET495_01780; catechol 2,3-dioxygenase: ET495_03530.
* L-Citrulline <=> L-Arginine. L-Arginine + H2O <=> L-Citrulline + Ammonia (R00552, EC 3.5.3.6). Catalysed by arginine deiminase: ET495_04240.
* 4-Guanidinobutanamide <=> 4-Guanidinobutanoate. 4-Guanidinobutanamide + H2O <=> 4-Guanidinobutanoate + Ammonia (R03180, EC 3.5.1.4). Catalysed by amidase: ET495_11605.
* Indole <=> L-Tryptophan. L-Serine + Indole <=> L-Tryptophan + H2O (R00674, EC 4.2.1.20). Catalysed by tryptophan synthase alpha chain: ET495_03680; tryptophan synthase beta chain: trpB.
* D-Gluconic acid <=> 6-Phospho-D-gluconate. ATP + D-Gluconic acid <=> ADP + 6-Phospho-D-gluconate (R01737, EC 2.7.1.12). Catalysed by gluconokinase: ET495_13670.
* 2-Dehydro-3-deoxy-D-gluconate <=> (4S)-4,6-Dihydroxy-2,5-dioxohexanoate. 2-Dehydro-3-deoxy-D-gluconate + NAD+ <=> (4S)-4,6-Dihydroxy-2,5-dioxohexanoate + NADH + H+ (R01542, EC 1.1.1.127). Catalysed by 2-dehydro-3-deoxy-D-gluconate 5-dehydrogenase: kduD (ET495_16855).
* O-Phospho-L-serine <=> L-Cysteine. O-Phospho-L-serine + Hydrogen sulfide <=> L-Cysteine + Orthophosphate (R07274, EC 2.5.1.47). Catalysed by cysteine synthase: cysK.
* Thymine <=> Thymidine. Thymidine + Orthophosphate <=> Thymine + 2-Deoxy-D-ribose 1-phosphate (R01570, EC 2.4.2.4). Catalysed by thymidine phosphorylase: ET495_00660.
* Thymidine <=> dTMP. ATP + Thymidine <=> ADP + dTMP (R01567, EC 2.7.1.21). Catalysed by thymidine kinase: ET495_01160, ET495_05885.
* dTTP <=> dTMP. dTTP + H2O <=> dTMP + Diphosphate (R11323, EC 3.6.1.-). Catalysed by nucleoside triphosphate pyrophosphatase: ET495_00740.
* Thymidine <=> dTMP. dTMP + H2O <=> Thymidine + Orthophosphate (R01569, EC 3.1.3.5). Catalysed by 5'-nucleotidase: ET495_11395; 5'-nucleotidase: ET495_11845.
* 3-Oxopimeloyl-CoA <=> Glutaryl-CoA. 3-Oxopimeloyl-CoA + CoA <=> Glutaryl-CoA + Acetyl-CoA (R05586, EC 2.3.1.16). Catalysed by acetyl-CoA acyltransferase: ET495_01255, ET495_05740.
* HCO3- <=> CO2. HCO3- + H+ <=> CO2 + H2O (R10092, EC 4.2.1.1). Catalysed by carbonic anhydrase: ET495_09450; carbonic anhydrase: ET495_14000.
* alpha-Maltose 1-phosphate <=> Amylose. alpha-Maltose 1-phosphate + Amylose(n) <=> Orthophosphate + Amylose(n+2) (R09994, EC 2.4.99.16). Catalysed by starch synthase (maltosyl-transferring): ET495_07915.
* Starch <=> Dextrin. Starch <=> Dextrin + Maltose (R02112, EC 3.2.1.1, 3.2.1.133). Catalysed by cyclomaltodextrinase / maltogenic alpha-amylase / neopullulanase: ET495_07230; maltose alpha-D-glucosyltransferase / alpha-amylase: treS (ET495_07920).
* Cyclomaltodextrin <=> Maltodextrin. Cyclomaltodextrin + H2O <=> Maltodextrin (R03122, EC 3.2.1.54). Catalysed by cyclomaltodextrinase / maltogenic alpha-amylase / neopullulanase: ET495_07230.
* Maltodextrin <=> Maltose. Maltodextrin + H2O <=> Maltose (R11262, EC 3.2.1.1, 3.2.1.133). Catalysed by cyclomaltodextrinase / maltogenic alpha-amylase / neopullulanase: ET495_07230; maltose alpha-D-glucosyltransferase / alpha-amylase: treS.
* Maltose <=> D-Glucose. Maltose + H2O <=> 2 D-Glucose (R00028, EC 3.2.1.20). Catalysed by alpha-glucosidase: ET495_06870, ET495_06895.
* Maltose <=> alpha,alpha-Trehalose (R01557, EC 5.4.99.16). Catalysed by maltose alpha-D-glucosyltransferase / alpha-amylase: treS.
* Maltose <=> D-Glucose. Amylose + n D-Glucose <=> n Maltose (R05196, EC 2.4.1.25). Catalysed by 4-alpha-glucanotransferase: malQ.
* Maltose <=> alpha-Maltose 1-phosphate. ATP + Maltose <=> ADP + alpha-Maltose 1-phosphate (R09945, EC 2.7.1.175). Catalysed by maltokinase: ET495_07925.
* 4a-Hydroxytetrahydrobiopterin <=> Dihydrobiopterin. 4a-Hydroxytetrahydrobiopterin <=> Dihydrobiopterin + H2O (R04734, EC 4.2.1.96). Catalysed by 4a-hydroxytetrahydrobiopterin dehydratase: ET495_07775.
* Tetrahydrobiopterin <=> 7,8-Dihydrobiopterin. Tetrahydrobiopterin + NADP+ <=> 7,8-Dihydrobiopterin + NADPH + H+ (R11765, EC 1.5.1.3). Catalysed by dihydrofolate reductase: ET495_10330.
* L-Ornithine <=> L-Proline. L-Ornithine <=> L-Proline + Ammonia (R00671, EC 4.3.1.12). Catalysed by ornithine cyclodeaminase: ET495_12580.
* Naringenin <=> Naringenin 7-O-beta-D-glucoside. Naringenin 7-O-beta-D-glucoside + H2O <=> Naringenin + beta-D-Glucose (R13081, EC 3.2.1.21). Catalysed by beta-glucosidase: ET495_09490; beta-glucosidase: ET495_08415, ET495_09365.
* Tyramine <=> 4-Hydroxyphenylacetaldehyde. Tyramine + H2O + Oxygen <=> 4-Hydroxyphenylacetaldehyde + Ammonia + Hydrogen peroxide (R02382, EC 1.4.3.21). Catalysed by primary-amine oxidase: ET495_09640.
* 1,3-Diaminopropane <=> 3-Aminopropanal. 1,3-Diaminopropane + Oxygen + H2O <=> 3-Aminopropanal + Ammonia + Hydrogen peroxide (R03139, EC 1.4.3.21). Catalysed by primary-amine oxidase: ET495_09640.
* (S)-4-Hydroxymandelonitrile <=> Dhurrin. Dhurrin + H2O <=> (S)-4-Hydroxymandelonitrile + beta-D-Glucose (R10035, EC 3.2.1.21). Catalysed by beta-glucosidase: ET495_09490; beta-glucosidase: ET495_08415, ET495_09365.
* Reduced FMN <=> FMN. Reduced FMN + NADP+ <=> FMN + NADPH + H+ (R05706, EC 1.5.1.38). Catalysed by FMN reductase: ET495_04680.
* Dopamine <=> 3,4-Dihydroxyphenylacetaldehyde. Dopamine + H2O + Oxygen <=> 3,4-Dihydroxyphenylacetaldehyde + Ammonia + Hydrogen peroxide (R04300, EC 1.4.3.21). Catalysed by primary-amine oxidase: ET495_09640.
* Propanoate <=> Propanoyl-CoA. ATP + Propanoate + CoA <=> AMP + Diphosphate + Propanoyl-CoA (R00925, EC 6.2.1.1). Catalysed by acetyl-CoA synthetase: acs.
* Propanoate <=> Propanoyl phosphate. ATP + Propanoate <=> ADP + Propanoyl phosphate (R01353, EC 2.7.2.1). Catalysed by acetate kinase: ET495_16150.

Name of this pathway: Metabolic pathways - Xylanimonas allomyrinae
KEGG pathway xyl01100
